# Sulfur cycle - Streptomyces sp. JH002
KEGG pathway strj01320
Organism: Streptomyces sp. JH002 (Prokaryotes > Bacteria > Actinomycetota > Streptomyces)
Projected from a reference pathway through KEGG orthologs, so not all of it need apply to this organism.
Class: Pathway map

Sulfur is one of the six most common chemical elements CHNOPS that constitute living organisms. This map shows a biogeochemical cycle of sulfur compounds and how different microorganisms are responsible for chemical transformations under different environments including atmospheric, hydrospheric and lithospheric environments. Details of chemical reactions and responsible enzymes are shown in map00920 for Sulfur metabolism. Here chemical transformations are represented by KEGG modules, including sulfur reduction from elemental sulfur to hydrogen sulfide by sulfur-reducing bacteria and archaea, sulfide oxidation from hydrogen sulfide to elemental sulfur by sulfur-oxidizing phototrophs, sulfur oxidataion from thiosulfate to sulfate by sulfur-oxidizing chemotrophs, dissimilatory sulfate reduction by sulfate-reducing bacteria and archaea, and assimilatory sulfate reduction by both prokaryotes and eukaryotes excluding animals.

## Assimilatory sulfate reduction, sulfate => H2S (module M00176, complete in this genome)
1. Sulfate => Adenylyl sulfate. ATP + Sulfate <=> Diphosphate + Adenylyl sulfate (R00529, EC 2.7.7.4). Catalysed by sulfate adenylyltransferase subunit 1: H7827_04510; sulfate adenylyltransferase subunit 2: cysD (H7827_04505).
2. Adenylyl sulfate => 3'-Phosphoadenylyl sulfate. ATP + Adenylyl sulfate <=> ADP + 3'-Phosphoadenylyl sulfate (R00509, EC 2.7.1.25). Catalysed by adenylylsulfate kinase: cysC (H7827_04500).
3. 3'-Phosphoadenylyl sulfate => Sulfite. Thioredoxin + 3'-Phosphoadenylyl sulfate <=> Thioredoxin disulfide + Sulfite + Adenosine 3',5'-bisphosphate (R02021, EC 1.8.4.8). Catalysed by phosphoadenosine phosphosulfate reductase: H7827_04495.
4. Sulfite => Hydrogen sulfide. Hydrogen sulfide + 6 Oxidized ferredoxin + 3 H2O <=> Sulfite + 6 Reduced ferredoxin + 6 H+ (R00859, EC 1.8.7.1). Catalysed by sulfite reductase (ferredoxin): H7827_04485.

## Modules complete in this genome
Assimilatory sulfate reduction, sulfate => H2S (M00176)
